519441.6 (emmamglass/PATHGENN): D-Glutamine and D-glutamate metabolism
Organism: Streptobacillus moniliformis DSM 12112
3 reactions and 3 genes.
The model file names no subsystems; reactions are grouped by the subsystem or pathway that their identifiers have in BiGG, VMH, KEGG or MetaCyc, so a group may be only a fragment of its pathway.
Identifiers like smf:Smon_0638 are KEGG genes, often of other species, which seem to stand in for this genome's matching genes.

1. Glutamate Racemase, EC 5.1.1.3
   L-Glutamate <-> D-Glutamate  (cytosol)
   Genes: smf:Smon_0638

2. UDP-N-acetylmuramoyl-L-alanine:D-glutamate ligase(ADP-forming), EC 6.3.2.9
   UDP-N-acetylmuramoyl-L-alanine + ATP + D-Glutamate -> UDP-N-acetylmuramoyl-L-alanyl-D-glutamate + ADP + Phosphate + H+  (cytosol)
   Genes: smf:Smon_0027

3. UDP-N-acetylmuramate:L-alanine ligase (ADP-forming), EC 6.3.2.8
   ATP + L-Alanine + UDP-MurNAc -> ADP + Phosphate + H+ + UDP-N-acetylmuramoyl-L-alanine  (cytosol)
   Genes: smf:Smon_0089

Genes: smf:Smon_0638, smf:Smon_0027, smf:Smon_0089